Stanieria-Cyanosphaera (paromita98/RECONSTRUCTION-OF-GENOME-SCALE-METABOLIC-MODEL): mevalonate pathway III (archaea)
Organism: Stanieria cyanosphaera
4 reactions and 2 genes.

reaction | equation | compartment | EC | gene rule | PMID
rxn00178_c0: Acetyl-CoA:acetyl-CoA C-acetyltransferase | 2 Acetyl-CoA ⇌ CoA + Acetoacetyl-CoA | cytosol | 2.3.1.9 | NC_019748_1_4786513_4787691 | -
rxn00830_c0: Isopentenyl-diphosphate delta3-delta2-isomerase | Isopentenyldiphosphate ⇌ DMAPP | cytosol | 5.3.3.2 | NC_019748_1_2074871_2075827 | -
rxn00874_c0: butanoyl-CoA:acetyl-CoA C-butanoyltransferase | Acetyl-CoA + Butyryl-CoA ⇌ CoA + 3-Oxohexanoyl-CoA | cytosol | 2.3.1.9, 2.3.1.16 | - | -
rxn13773_c0: Isopentenyl phosphate isomerase | Isopentenyl phosphate ⇌ DMAP | cytosol | 5.3.3.2 | NC_019748_1_2074871_2075827 | -

Genes: NC_019748_1_4786513_4787691, NC_019748_1_2074871_2075827